One subsystem of Path2Models BMID000000141657, a genome-scale metabolic model of Clostridium botulinum (strain Alaska E43 / Type E3): 40 reactions and 68 genes.
The model assigns no subsystems; reactions are grouped by the KEGG pathway of their KEGG reaction, so a group may be only a fragment of its pathway. Arrows are two-way because the pipeline did not curate directions.

reaction | equation | compartment | EC | gene rule | PMID
2-(Nomega-L-arginino)succinate arginine-lyase (fumarate-forming) | L-argininium(1+) + fumarate(2-) ⇌ (N(omega)-L-arginino)succinate(1-) | intracellular | 4.3.2.1 | CLH_2866 or MetaCyc_GHKO_2857_MONOMER | -
L-Citrulline:L-aspartate ligase (AMP-forming) | H(+) + diphosphate(3-) + AMP + (N(omega)-L-arginino)succinate(1-) ⇌ L-citrulline zwitterion + ATP + L-aspartate(1-) | intracellular | 6.3.4.5 | CLH_2865 or MetaCyc_GHKO_462_MONOMER or MetaCyc_GHKO_2856_MONOMER | -
Carbamoyl-phosphate:L-ornithine carbamoyltransferase | H(+) + L-citrulline zwitterion + phosphate ⇌ L-ornithinium(1+) + carbamoyl phosphate(2-) | intracellular | 2.1.3.3 | CLH_2871 or MetaCyc_GHKO_580_MONOMER or MetaCyc_GHKO_2862_MONOMER | -
N2-Acetyl-L-ornithine:L-glutamate N-acetyltransferase | L-ornithinium(1+) + N-acetyl-L-glutamate(2-) ⇌ N(2)-acetyl-L-ornithine zwitterion + L-glutamate | intracellular | 2.3.1.35 | CLH_2868 or MetaCyc_GHKO_2859_MONOMER | -
N2-Acetyl-L-ornithine:2-oxoglutarate aminotransferase | 2-oxoglutarate + N(2)-acetyl-L-ornithine zwitterion ⇌ 2-acetamido-5-oxopentanoate + L-glutamate | intracellular | 2.6.1.11 | CLH_2870 or MetaCyc_GHKO_2861_MONOMER | -
N-acetyl-L-glutamate-5-semialdehyde:NADP+ 5-oxidoreductase (phosphrylating) | H(+) + N-acetyl-L-gamma-glutamyl phosphate(3-) + NADPH ⇌ 2-acetamido-5-oxopentanoate + NADP(+) + phosphate | intracellular | 1.2.1.38 | CLH_2867 or MetaCyc_GHKO_2858_MONOMER | -
L-Glutamate:NADP+ oxidoreductase (deaminating) | H2O + NADP(+) + L-glutamate ⇌ H(+) + NH4(+) + 2-oxoglutarate + NADPH | intracellular | 1.4.1.13, 1.4.1.2, 1.4.1.3, 1.4.1.4 | CLH_0745 or CLH_0627 or CLH_0758 or CLH_0985 or CLH_2800 or CLH_2956 or CLH_3045 or MetaCyc_GHKO_1639_MONOMER or MetaCyc_GHKO_623_MONOMER or MetaCyc_GHKO_980_MONOMER or MetaCyc_GHKO_981_MONOMER or MetaCyc_GHKO_2791_MONOMER or MetaCyc_GHKO_2792_MONOMER or MetaCyc_GHKO_2947_MONOMER | -
L-erythro-4-hydroxyglutamate:2-oxoglutarate aminotransferase | 2-oxoglutarate + 4-hydroxy-L-glutamate(1-) ⇌ L-glutamate + D-4-hydroxy-2-oxoglutarate | intracellular | 2.6.1.1, 2.6.1.23 | CLH_0758 or CLH_3045 | -
D-Aspartate:2-oxoglutarate aminotransferase | 4-hydroxy-L-glutamate(1-) + oxaloacetate ⇌ D-4-hydroxy-2-oxoglutarate + D-aspartate(1-) | intracellular | 2.6.1.21 | CLH_0758 or CLH_3045 | -
L-Glutamate:ammonia ligase (ADP-forming) | H(+) + L-glutamine zwitterion + ADP + phosphate ⇌ NH4(+) + ATP + L-glutamate | intracellular | 6.3.1.2 | CLH_0057 or CLH_0982 or MetaCyc_GHKO_56_MONOMER or MetaCyc_GHKO_978_MONOMER | -
acetyl-CoA:L-glutamate N-acetyltransferase | H(+) + CoA + N-acetyl-L-glutamate(2-) ⇌ acetyl-CoA(4-) + L-glutamate | intracellular | 2.1.4.1, 2.3.1.1 | CLH_2868 or MetaCyc_GHKO_2870_MONOMER or MetaCyc_GHKO_2859_MONOMER | -
acetyl-CoA:putrescine N-acetyltransferase | H(+) + N-acetylputrescinium + CoA ⇌ putrescine + acetyl-CoA(4-) | intracellular | 2.3.1.57 | CLH_1426 or CLH_2376 or MetaCyc_GHKO_920_MONOMER or MetaCyc_GHKO_2368_MONOMER or MetaCyc_GHKO_1421_MONOMER or MetaCyc_GHKO_2625_MONOMER | -
S-adenosylmethioninamine:putrescine 3-aminopropyltransferase | H(+) + spermidine(3+) + 5'-S-methyl-5'-thioadenosine ⇌ putrescine + S-adenosylmethioninaminium | intracellular | 2.5.1.16 | CLH_0947 or MetaCyc_GHKO_943_MONOMER | -
S-adenosyl-L-methionine carboxy-lyase [(5-deoxy-5-adenosyl)(3-aminopropyl)methylsulfonium-forming] | H(+) + S-adenosyl-L-methionine ⇌ CO(2) + S-adenosylmethioninaminium | intracellular | 4.1.1.50 | CLH_0945 or MetaCyc_GHKO_941_MONOMER | -
S-adenosylmethioninamine:spermidine 3-aminopropyltransferase | H(+) + 5'-S-methyl-5'-thioadenosine + spermine(4+) ⇌ spermidine(3+) + S-adenosylmethioninaminium | intracellular | 2.5.1.16, 2.5.1.22 | CLH_0947 | -
carboxyspermidine carboxy-lyase (spermidine-forming) | H(+) + carboxyspermidine ⇌ spermidine(3+) + CO(2) | intracellular | 4.1.1.-, 4.1.1.96 | CLH_0949 | -
ATP:carbamate phosphotransferase | 2 H(+) + carbamoyl phosphate(2-) + ADP ⇌ CO(2) + NH4(+) + ATP | intracellular | 2.7.2.2 | CLH_0585 or MetaCyc_GHKO_581_MONOMER | -
carboxynorspermidine carboxy-lyase (norspermidine-forming) | H(+) + carboxynorspermidine ⇌ CO(2) + bis(3-azaniumylpropyl)azanium | intracellular | 4.1.1.-, 4.1.1.96 | CLH_0949 or MetaCyc_GHKO_945_MONOMER | -
Carbon-dioxide:ammonia ligase (ADP-forming,carbamate-phosphorylating) | 3 H(+) + carbamoyl phosphate(2-) + 2 ADP + phosphate ⇌ CO(2) + NH4(+) + H2O + 2 ATP | intracellular | 6.3.4.16 | CLH_0585 | -
L-arginine carboxy-lyase (agmatine-forming) | H(+) + L-argininium(1+) ⇌ CO(2) + agmatinium(2+) | intracellular | 4.1.1.19 | MetaCyc_GHKO_2725_MONOMER or MetaCyc_GHKO_942_MONOMER | -
Agmatine amidinohydrolase | H2O + agmatinium(2+) ⇌ urea + putrescine | intracellular | 3.5.3.11 | CLH_0951 or MetaCyc_GHKO_947_MONOMER | -
N-Acetylputrescine acetylhydrolase | putrescine + acetate ⇌ N-acetylputrescinium + H2O | intracellular | 3.5.1.62 | CLH_1426 or CLH_2376 | -
L-Arginine:oxygen 2-oxidoreductase (decarboxylating) | dioxygen + L-argininium(1+) ⇌ CO(2) + H2O + 4-guanidiniumylbutanamide(1+) | intracellular | 1.13.12.1 | MetaCyc_GHKO_2725_MONOMER | -
4-Guanidinobutanamide amidohydrolase | H2O + 4-guanidiniumylbutanamide(1+) ⇌ 4-guanidinobutanoic acid zwitterion + NH4(+) | intracellular | 3.5.1.4 | MetaCyc_GHKO_1507_MONOMER | -
L-glutamate:NAD+ oxidoreductase (deaminating) | H2O + NAD(+) + L-glutamate ⇌ H(+) + NADH(2-) + NH4(+) + 2-oxoglutarate | intracellular | 1.4.1.2, 1.4.1.3, 1.4.1.4 | CLH_0745 or CLH_0627 or CLH_0758 or CLH_0985 or CLH_2800 or CLH_2956 or CLH_3045 or MetaCyc_GHKO_740_MONOMER | -
L-Proline:NAD+ 5-oxidoreductase | H(+) + H(+) + NADH(2-) + (S)-1-pyrroline-5-carboxylate ⇌ L-proline + NAD(+) | intracellular | 1.5.1.2, 1.5.99.8 | CLH_3372 | -
trans-4-Hydroxy-L-proline:NAD+ 5-oxidoreductase | H(+) + H(+) + NADH(2-) + 1-pyrroline-3-hydroxy-5-carboxylate ⇌ NAD(+) + trans-4-hydroxy-L-proline zwitterion | intracellular | 1.5.1.12, 1.5.1.2 | CLH_3372 | -
trans-4-Hydroxy-L-proline:NADP+ 5-oxidoreductase | H(+) + H(+) + NADPH + 1-pyrroline-3-hydroxy-5-carboxylate ⇌ NADP(+) + trans-4-hydroxy-L-proline zwitterion | intracellular | 1.5.1.12, 1.5.1.2 | CLH_3372 | -
trans-4-Hydroxy-L-proline:(acceptor) oxidoreductase | H(+) + FADH2 + 1-pyrroline-3-hydroxy-5-carboxylate ⇌ trans-4-hydroxy-L-proline zwitterion + FAD | intracellular | 1.5.-.-, 1.5.1.12, 1.5.99.8 | CLH_3372 | -
L-Proline:NADP+ 5-oxidoreductase | 2 H(+) + (S)-1-pyrroline-5-carboxylate + NADPH ⇌ L-proline + NADP(+) | intracellular | 1.5.1.2 | CLH_3372 or MetaCyc_GHKO_3354_MONOMER | -
L-glutamate-5-semialdehyde:NADP+ 5-oxidoreductase (phosphorylating) | H(+) + L-gamma-glutamyl phosphate(2-) + NADPH ⇌ L-glutamic 5-semialdehyde zwitterion + NADP(+) + phosphate | intracellular | 1.2.1.41 | CLH_0047 or MetaCyc_GHKO_46_MONOMER | -
R03314 | H(+) + H2O + (S)-1-pyrroline-5-carboxylate ⇌ L-glutamic 5-semialdehyde zwitterion | intracellular | - | - | -
4-Aminobutyraldehyde:NAD+ oxidoreductase | H2O + 4-ammoniobutanal + NADP(+) ⇌ 2 H(+) + 4-aminobutanoate + NADPH | intracellular | 1.2.1.3 | CLH_1516 | -
4-aminobutanal:NAD+ 1-oxidoreductase | H2O + 4-ammoniobutanal + NAD(+) ⇌ 2 H(+) + NADH(2-) + 4-aminobutanoate | intracellular | 1.2.1.-, 1.2.1.19, 1.2.1.3 | CLH_1516 | -
N4-Acetylaminobutanal:NAD+ oxidoreductase | 2 H(+) + NADH(2-) + 4-acetamidobutanoate ⇌ 4-acetamidobutanal + H2O + NAD(+) | intracellular | 1.2.1.3 | CLH_1516 or MetaCyc_GHKO_1511_MONOMER | -
L-proline:(acceptor) oxidoreductase | H(+) + AH2 + (S)-1-pyrroline-5-carboxylate ⇌ L-proline + an oxidized electron acceptor | intracellular | 1.5.99.8 | CLH_3372 | -
L-Glutamine amidohydrolase | H2O + L-glutamine zwitterion ⇌ NH4(+) + L-glutamate | intracellular | 1.4.1.13, 1.4.7.1, 3.5.1.2, 3.5.1.38, 4.3.3.6, 6.3.5.4, 6.3.5.5 | CLH_0057 or CLH_0982 or MetaCyc_GHKO_1639_MONOMER or MetaCyc_GHKO_53_MONOMER or MetaCyc_GHKO_54_MONOMER or MetaCyc_GHKO_623_MONOMER or MetaCyc_GHKO_980_MONOMER or MetaCyc_GHKO_981_MONOMER or MetaCyc_GHKO_1320_MONOMER or MetaCyc_GHKO_2302_MONOMER or MetaCyc_GHKO_2791_MONOMER or MetaCyc_GHKO_2792_MONOMER or MetaCyc_GHKO_2947_MONOMER | -
ATP:L-glutamate 5-phosphotransferase | ATP + L-glutamate ⇌ L-gamma-glutamyl phosphate(2-) + ADP | intracellular | 2.7.2.11 | CLH_0046 or MetaCyc_GHKO_45_MONOMER | -
N2-Acetyl-L-ornithine amidohydrolase | H2O + N(2)-acetyl-L-ornithine zwitterion ⇌ L-ornithinium(1+) + acetate | intracellular | 3.5.1.14, 3.5.1.16 | CLH_2868 or MetaCyc_GHKO_579_MONOMER | -
ATP:N-acetyl-L-glutamate 5-phosphotransferase | ATP + N-acetyl-L-glutamate(2-) ⇌ N-acetyl-L-gamma-glutamyl phosphate(3-) + ADP | intracellular | 2.7.2.8 | CLH_2869 or MetaCyc_GHKO_2860_MONOMER | -

Genes: CLH_0585, MetaCyc_GHKO_581_MONOMER, CLH_2865, MetaCyc_GHKO_462_MONOMER, MetaCyc_GHKO_2856_MONOMER, CLH_2866, MetaCyc_GHKO_2857_MONOMER, CLH_0745, CLH_0627, CLH_0758, CLH_0985, CLH_2800, CLH_2956, CLH_3045, MetaCyc_GHKO_1639_MONOMER, MetaCyc_GHKO_623_MONOMER, MetaCyc_GHKO_980_MONOMER, MetaCyc_GHKO_981_MONOMER, MetaCyc_GHKO_2791_MONOMER, MetaCyc_GHKO_2792_MONOMER, MetaCyc_GHKO_2947_MONOMER, CLH_0057, CLH_0982, MetaCyc_GHKO_56_MONOMER, MetaCyc_GHKO_978_MONOMER, CLH_0947, MetaCyc_GHKO_943_MONOMER, CLH_0945, MetaCyc_GHKO_941_MONOMER, CLH_2871, MetaCyc_GHKO_580_MONOMER, MetaCyc_GHKO_2862_MONOMER, CLH_2868, MetaCyc_GHKO_2870_MONOMER, MetaCyc_GHKO_2859_MONOMER, CLH_2869, MetaCyc_GHKO_2860_MONOMER, CLH_2867, MetaCyc_GHKO_2858_MONOMER, CLH_2870, MetaCyc_GHKO_2861_MONOMER, CLH_3372, MetaCyc_GHKO_3354_MONOMER, CLH_0951, MetaCyc_GHKO_947_MONOMER, CLH_0046, MetaCyc_GHKO_45_MONOMER, CLH_0047, MetaCyc_GHKO_46_MONOMER, CLH_1516, CLH_1426, CLH_2376, MetaCyc_GHKO_920_MONOMER, MetaCyc_GHKO_2368_MONOMER, MetaCyc_GHKO_1421_MONOMER, MetaCyc_GHKO_2625_MONOMER, MetaCyc_GHKO_1511_MONOMER, CLH_0949, MetaCyc_GHKO_945_MONOMER, MetaCyc_GHKO_740_MONOMER, MetaCyc_GHKO_53_MONOMER, MetaCyc_GHKO_54_MONOMER, MetaCyc_GHKO_1320_MONOMER, MetaCyc_GHKO_2302_MONOMER, MetaCyc_GHKO_579_MONOMER, MetaCyc_GHKO_1507_MONOMER, MetaCyc_GHKO_2725_MONOMER, MetaCyc_GHKO_942_MONOMER

Subsystem: Arginine and proline metabolism